A KEGG organism pathway
Organism: Citrobacter sp. TBCP-5362 (Prokaryotes > Bacteria > Enterobacteria > Citrobacter)
Derived from the reference map by orthology, which does not show that the pathway is active here.
Only part of this genome's gene assignments is listed here.

Reactions:
Chorismate <=> Isochorismate (R01717, EC 5.4.4.2). Catalysed by isochorismate synthase: entC (FD428_15380); menaquinone-specific isochorismate synthase: menF (FD428_07125).
Isochorismate => (2S,3S)-2,3-Dihydro-2,3-dihydroxybenzoate. Isochorismate + H2O <=> (2S,3S)-2,3-Dihydro-2,3-dihydroxybenzoate + Pyruvate (R03037, EC 3.3.2.1). Catalysed by bifunctional isochorismate lyase / aryl carrier protein: FD428_15370.
(2S,3S)-2,3-Dihydro-2,3-dihydroxybenzoate => 2,3-Dihydroxybenzoate. (2S,3S)-2,3-Dihydro-2,3-dihydroxybenzoate + NAD+ <=> 2,3-Dihydroxybenzoate + NADH + H+ (R01505, EC 1.3.1.28). Catalysed by 2,3-dihydro-2,3-dihydroxybenzoate dehydrogenase: dhbA (FD428_15365).
2,3-Dihydroxybenzoate => Enterochelin. 6 ATP + 3 2,3-Dihydroxybenzoate + 3 L-Serine <=> Enterochelin + 6 AMP + 6 Diphosphate (R07644, EC 6.3.2.14). Catalysed by bifunctional isochorismate lyase / aryl carrier protein: FD428_15370; enterobactin synthetase component D / holo-[acyl-carrier protein] synthase: entD (FD428_15435); L-serine---[L-seryl-carrier protein] ligase: entF (FD428_15415).
Isochorismate => Salicylate. Isochorismate <=> Salicylate + Pyruvate (R06602, EC 4.2.99.21). Catalysed by salicylate synthetase: ybtS (FD428_09840).

Other genes on the map:
ybtE (FD428_09795): yersiniabactin salicyl-AMP ligase [K04783; EC 6.3.2.-]
irp2 (FD428_09815): yersiniabactin nonribosomal peptide synthetase [K04784]
ybtU (FD428_09805): yersiniabactin synthetase, thiazolinyl reductase component [K04785]
irp1 (FD428_09810): yersiniabactin nonribosomal peptide/polyketide synthase [K04786]
entH (FD428_15360): proofreading thioesterase EntH [K24147]

The pathway described above: Biosynthesis of siderophore group nonribosomal peptides - Citrobacter sp. TBCP-5362
KEGG pathway ciq01053
Class: Metabolism > Metabolism of terpenoids and polyketides
